# RNA degradation - Borreliella burgdorferi JD1
KEGG pathway bbj03018
Organism: Borreliella burgdorferi JD1 (Prokaryotes > Bacteria > Spirochaetota > Borreliella)
Genes are placed on KEGG's reference pathway by orthology. The organism may not use every step.
Only part of this genome's gene assignments is listed here.
Class: Genetic Information Processing > Folding, sorting and degradation

Genes:
  BbuJD1_0727: phosphofructokinase [K00850; EC 2.7.1.11]
  eno (BbuJD1_0337): enolase 1/2/3 [K01689; EC 4.2.1.11]
  rho (BbuJD1_0230): transcription termination factor Rho [K03628]
  dnaK (BbuJD1_0518): molecular chaperone DnaK [K04043]
  groL (BbuJD1_0649): chaperonin GroEL [K04077; EC 5.6.1.7]
